Metabolic pathways - Podospora pseudoanserina (part 8 of 10)
KEGG pathway ppsa01100
Organism: Podospora pseudoanserina (Eukaryotes > Fungi > Ascomycetes > Sordariomycetes)
Genes are placed on KEGG's reference pathway by orthology. The organism may not use every step.

[Further reactions]
UMP <=> Uridine. dUTP + Uridine <=> dUDP + UMP (R02332). Catalysed by uridine kinase: URK1.
Riboflavin <=> FMN. FMN + H2O <=> Riboflavin + Orthophosphate (R00548, EC 3.1.3.2). Catalysed by acid phosphatase: QC764_709920; low molecular weight phosphotyrosine protein phosphatase: stp1.
Thiamin diphosphate <=> Thiamin triphosphate. Thiamin triphosphate + H2O <=> Thiamin diphosphate + Orthophosphate (R00618, EC 3.6.1.28). Catalysed by thiamine-triphosphatase: QC764_703040.
Thiamin diphosphate <=> Thiamin triphosphate. Thiamin diphosphate + ADP <=> Thiamin triphosphate + AMP (R11319, EC 2.7.4.3). Catalysed by adenylate kinase: ADK1.
1-Phosphatidyl-D-myo-inositol <=> Inositol 1-phosphate. 1-Phosphatidyl-D-myo-inositol + H2O <=> Inositol 1-phosphate + 1,2-Diacyl-sn-glycerol (R03332, EC 3.1.4.11, 4.6.1.13). Catalysed by 1-phosphatidylinositol phosphodiesterase: QC764_103570; phosphatidylinositol phospholipase C, delta: QC764_202390.
Inositol 1-phosphate <=> myo-Inositol. Inositol 1-phosphate + H2O <=> myo-Inositol + Orthophosphate (R01185, EC 3.1.3.25). Catalysed by myo-inositol-1(or 4)-monophosphatase: QC764_122670, QC764_505140.
myo-Inositol + CDP-diacylglycerol <=> 1-Phosphatidyl-D-myo-inositol. CDP-diacylglycerol + myo-Inositol <=> CMP + 1-Phosphatidyl-D-myo-inositol (R01802, EC 2.7.8.11). Catalysed by CDP-diacylglycerol--inositol 3-phosphatidyltransferase: pis1 (QC764_604230).
1-Phosphatidyl-D-myo-inositol <=> 1-Phosphatidyl-1D-myo-inositol 3-phosphate. ATP + 1-Phosphatidyl-D-myo-inositol <=> ADP + 1-Phosphatidyl-1D-myo-inositol 3-phosphate (R03362, EC 2.7.1.137). Catalysed by phosphatidylinositol 3-kinase: VPS34 (QC764_120030).
1-Phosphatidyl-D-myo-inositol <=> 1-Phosphatidyl-1D-myo-inositol 4-phosphate. 1-Phosphatidyl-1D-myo-inositol 4-phosphate + H2O <=> 1-Phosphatidyl-D-myo-inositol + Orthophosphate (R11680, EC 3.1.3.-). Catalysed by phosphatidylinositol 4-phosphatase: SAC1 (QC764_101550).
1-Phosphatidyl-1D-myo-inositol 4-phosphate <=> 1-Phosphatidyl-D-myo-inositol 4,5-bisphosphate. 1-Phosphatidyl-D-myo-inositol 4,5-bisphosphate + H2O <=> 1-Phosphatidyl-1D-myo-inositol 4-phosphate + Orthophosphate (R04404, EC 3.1.3.36). Catalysed by inositol polyphosphate 5-phosphatase INPP5B/F: QC764_204830; synaptojanin: syj1 (QC764_106948).
(GlcN)1 (Ino(acyl)-P)1 (Man)3 (EtN)1 (P)1 <=> (GlcN)1 (Ino(acyl)-P)1 (Man)4 (EtN)1 (P)1. Dolichyl phosphate D-mannose + G00149 <=> Dolichyl phosphate + G00140 (R07129, EC 2.4.1.-). Catalysed by GPI mannosyltransferase 4: SMP3 (QC764_707410).
(GlcN)1 (Ino(acyl)-P)1 (Man)4 (EtN)1 (P)1 <=> (GlcN)1 (Ino(acyl)-P)1 (Man)4 (EtN)2 (P)2. Phosphatidylethanolamine + G00140 <=> 1,2-Diacyl-sn-glycerol + G00141 (R05923, EC 2.7.-.-). Catalysed by GPI ethanolamine phosphate transferase 2/3 subunit F: GPI11; GPI ethanolamine phosphate transferase 3 subunit O: GPI13.
(GlcN)1 (Ino(acyl)-P)1 (Man)4 (EtN)2 (P)2 <=> (GlcN)1 (Ino(acyl)-P)1 (Man)4 (EtN)3 (P)3. Phosphatidylethanolamine + G00141 <=> 1,2-Diacyl-sn-glycerol + G00151 (R05924, EC 2.7.-.-). Catalysed by GPI ethanolamine phosphate transferase 2/3 subunit F: GPI11; ethanolamine phosphate transferase 2 subunit G: LAS21.
Menaquinone <=> Menaquinol. Menaquinone + H+ + NADH <=> Menaquinol + NAD+ (R02964, EC 1.6.5.2). Catalysed by NAD(P)H dehydrogenase (quinone): PST2 (QC764_106390).
4-Hydroxybenzoate <=> Benzoate. Benzoate + [Reduced NADPH---hemoprotein reductase] + Oxygen <=> 4-Hydroxybenzoate + [Oxidized NADPH---hemoprotein reductase] + H2O (R01295, EC 1.14.14.92). Catalysed by benzoate 4-monooxygenase: QC764_207780.
2-Polyprenyl-6-methoxyphenol <=> 2-Polyprenyl-6-methoxy-1,4-benzoquinone. 2-Polyprenyl-6-methoxyphenol + Oxygen <=> 2-Polyprenyl-6-methoxy-1,4-benzoquinone + H2O (R08773, EC 1.14.13.-). Catalysed by 4-hydroxy-3-polyprenylbenzoate 5-hydroxylase / 2-methoxy-6-polyprenylphenol 4-hydroxylase: COQ6.
2-Polyprenyl-6-methoxy-1,4-benzoquinone <=> 2-Polyprenyl-3-methyl-6-methoxy-1,4-benzoquinone. 2-Polyprenyl-6-methoxy-1,4-benzoquinone + S-Adenosyl-L-methionine <=> 2-Polyprenyl-3-methyl-6-methoxy-1,4-benzoquinone + S-Adenosyl-L-homocysteine (R08774). Catalysed by 2-methoxy-6-polyprenyl-1,4-benzoquinol methylase: COQ5.
2-Polyprenyl-3-methyl-6-methoxy-1,4-benzoquinone <=> 2-Polyprenyl-3-methyl-5-hydroxy-6-methoxy-1,4-benzoquinone. 2-Polyprenyl-3-methyl-6-methoxy-1,4-benzoquinone + Reduced acceptor + Oxygen <=> 2-Polyprenyl-3-methyl-5-hydroxy-6-methoxy-1,4-benzoquinone + Acceptor + H2O (R08775, EC 1.14.13.-). Catalysed by 3-demethoxyubiquinol 3-hydroxylase: COQ7.
L-Homocysteine <=> L-Methionine. S-Methyl-L-methionine + L-Homocysteine <=> 2 L-Methionine (R11063, EC 2.1.1.10). Catalysed by homocysteine S-methyltransferase: SAM4 (QC764_105620).
Sucrose <=> D-Glucose + D-Fructose. Sucrose + H2O <=> D-Fructose + D-Glucose (R00801, EC 3.2.1.20). Catalysed by alpha-glucosidase: QC764_106640, QC764_200060, QC764_501420.
alpha,alpha-Trehalose <=> D-Glucose. alpha,alpha-Trehalose + H2O <=> 2 D-Glucose (R00010, EC 3.2.1.28). Catalysed by alpha,alpha-trehalase: QC764_102050, NTH1_3 (QC764_210130).
UDP-glucose <=> alpha,alpha'-Trehalose 6-phosphate. UDP-glucose + alpha-D-Glucose 6-phosphate <=> UDP + alpha,alpha'-Trehalose 6-phosphate (R02737, EC 2.4.1.15). Catalysed by trehalose 6-phosphate synthase: TPS1 (QC764_500730); trehalose 6-phosphate synthase/phosphatase: QC764_507260.
alpha,alpha'-Trehalose 6-phosphate <=> alpha,alpha-Trehalose. alpha,alpha'-Trehalose 6-phosphate + H2O <=> alpha,alpha-Trehalose + Orthophosphate (R02778, EC 3.1.3.12). Catalysed by trehalose 6-phosphate synthase/phosphatase: QC764_507260.
Cellulose <=> Cellobiose. Cellulose + H2O <=> Cellulose + Cellobiose (R02886, EC 3.2.1.91). Catalysed by cellulose 1,4-beta-cellobiosidase: CBH1_1 (QC764_0047110), QC764_0088100, CBH1_2 (QC764_107520), QC764_512770; cellulose 1,4-beta-cellobiosidase: CEL6A (QC764_001250), CEL6C (QC764_0063030), CEL6B (QC764_213800), GH6D (QC764_400550).
Cellobiose <=> D-Glucose. Cellobiose + H2O <=> 2 D-Glucose (R00306, EC 3.2.1.21). Catalysed by beta-glucosidase: QC764_710520; beta-glucosidase: QC764_108840, QC764_209330, QC764_210270, CEL3A, QC764_403750, BGL4_1, QC764_610960, BGL4_2.
Cellulose <=> Cellodextrin. Cellulose + H2O <=> Cellulose + Cellodextrin (R11307, EC 3.2.1.4). Catalysed by endoglucanase: QC764_102850, GH51 (QC764_105990), QC764_207110, QC764_502950; cellulase: EG1 (QC764_401170), QC764_405140.
Cellodextrin <=> Cellobiose. Cellodextrin + (n-2) H2O <=> (n-2) D-Glucose + Cellobiose (R02887, EC 3.2.1.21). Catalysed by beta-glucosidase: QC764_710520; beta-glucosidase: QC764_108840, QC764_209330, QC764_210270, CEL3A, QC764_403750, BGL4_1, QC764_610960, BGL4_2.
Cellodextrin <=> Cellobiose (R11308, EC 3.2.1.4, 3.2.1.91). Catalysed by endoglucanase: QC764_102850, GH51, QC764_207110, QC764_502950; cellulose 1,4-beta-cellobiosidase: CBH1_1, QC764_0088100, CBH1_2, QC764_512770; cellulase: EG1, QC764_405140; cellulose 1,4-beta-cellobiosidase: CEL6A, CEL6C, CEL6B, GH6D.
UDP-glucose <=> 1,3-beta-D-Glucan. UDP-glucose + 1,3-beta-D-Glucan <=> UDP + 1,3-beta-D-Glucan (R03118, EC 2.4.1.34). Catalysed by 1,3-beta-glucan synthase: FKS1 (QC764_508380).
1,3-beta-D-Glucan <=> D-Glucose. 1,3-beta-D-Glucan + H2O <=> D-Glucose + 1,3-beta-D-Glucan (R00308, EC 3.2.1.39, 3.2.1.58). Catalysed by glucan endo-1,3-beta-D-glucosidase: QC764_303900, QC764_701340; glucan 1,3-beta-glucosidase: QC764_0065750, QC764_404880, QC764_408850, QC764_610850.
beta-D-Glucoside <=> D-Glucose. beta-D-Glucoside + H2O <=> D-Glucose + ROH (R03527, EC 3.2.1.21). Catalysed by beta-glucosidase: QC764_710520; beta-glucosidase: QC764_108840, QC764_209330, QC764_210270, CEL3A, QC764_403750, BGL4_1, QC764_610960, BGL4_2.
D-Glucuronolactone <=> D-Glucarate. D-Glucuronolactone + NAD+ + 2 H2O <=> D-Glucarate + NADH + H+ (R02957, EC 1.2.1.3). Catalysed by aldehyde dehydrogenase (NAD+): ALD2, QC764_404550, ALD5.
L-Xylulose <=> L-Arabitol. L-Arabitol + NAD+ <=> L-Xylulose + NADH + H+ (R01903, EC 1.1.1.12). Catalysed by L-arabinitol 4-dehydrogenase: lad1 (QC764_102490).
O-Succinyl-L-homoserine <=> 2-Oxobutanoate. O-Succinyl-L-homoserine + H2O <=> 2-Oxobutanoate + Succinate + Ammonia (R00999, EC 2.5.1.48). Catalysed by cystathionine gamma-synthase: QC764_106770, STR2.
O-Succinyl-L-homoserine <=> L-Homocysteine. O-Succinyl-L-homoserine + Hydrogen sulfide <=> L-Homocysteine + Succinate (R01288, EC 2.5.1.48). Catalysed by cystathionine gamma-synthase: QC764_106770, STR2.
Indole-3-acetaldehyde <=> Indole-3-acetate. Indole-3-acetaldehyde + NAD+ + H2O <=> Indole-3-acetate + NADH + H+ (R02678, EC 1.2.1.3). Catalysed by aldehyde dehydrogenase (NAD+): ALD2, QC764_404550, ALD5.
L-Tryptophan <=> Indolepyruvate. L-Tryptophan + H2O + Oxygen <=> Indolepyruvate + Ammonia + Hydrogen peroxide (R00677, EC 1.4.3.2). Catalysed by L-amino-acid oxidase: QC764_608520.
(Indol-3-yl)acetamide <=> Indole-3-acetate. (Indol-3-yl)acetamide + H2O <=> Indole-3-acetate + Ammonia (R03096, EC 3.5.1.4). Catalysed by amidase: QC764_0065230, QC764_106410, QC764_118150, QC764_608890, QC764_611400.
3-Indoleacetonitrile <=> Indole-3-acetate. 3-Indoleacetonitrile + 2 H2O <=> Indole-3-acetate + Ammonia (R03093, EC 3.5.5.1). Catalysed by nitrilase: QC764_305180, QC764_309820.
L-Formylkynurenine <=> Formylanthranilate. L-Formylkynurenine + H2O <=> Formylanthranilate + L-Alanine (R03936, EC 3.7.1.3). Catalysed by kynureninase: BNA5_1, BNA5_2.
Anthranilate <=> L-Kynurenine. L-Kynurenine + H2O <=> Anthranilate + L-Alanine (R00987, EC 3.7.1.3). Catalysed by kynureninase: BNA5_1, BNA5_2.
L-Kynurenine <=> 4-(2-Aminophenyl)-2,4-dioxobutanoate. L-Kynurenine + 2-Oxoglutarate <=> 4-(2-Aminophenyl)-2,4-dioxobutanoate + L-Glutamate (R01956, EC 2.6.1.7). Catalysed by kynurenine aminotransferase: BNA3 (QC764_305900).
3-Hydroxyanthranilate <=> Cinnavalininate. 2 3-Hydroxyanthranilate + 4 Oxygen <=> Cinnavalininate + 2 Superoxide + 2 Hydrogen peroxide + 2 H+ (R02670, EC 1.11.1.21, 1.11.1.6). Catalysed by catalase: CAT1, QC764_701060, CAT3, cat1; catalase-peroxidase: QC764_611240.
Nicotinate D-ribonucleotide <=> Nicotinate. Nicotinate D-ribonucleotide + Diphosphate + ADP + Orthophosphate <=> Nicotinate + 5-Phospho-alpha-D-ribose 1-diphosphate + ATP + H2O + H+ (R01724, EC 6.3.4.21). Catalysed by nicotinate phosphoribosyltransferase: NPT1 (QC764_102320).
Nicotinate D-ribonucleotide <=> Deamino-NAD+. Deamino-NAD+ + H2O <=> AMP + Nicotinate D-ribonucleotide (R03004, EC 3.6.1.22). Catalysed by NAD+ diphosphatase: NPY1 (QC764_706080).
Nicotinate D-ribonucleotide <=> Nicotinate D-ribonucleoside. Nicotinate D-ribonucleotide + H2O <=> Nicotinate D-ribonucleoside + Orthophosphate (R03346, EC 3.1.3.5, 3.1.3.-). Catalysed by 5'/3'-nucleotidase: QC764_501170; IMP and pyridine-specific 5'-nucleotidase: ISN1; pyrimidine and pyridine-specific 5'-nucleotidase: SDT1 (QC764_304140).
Nicotinate D-ribonucleoside <=> Nicotinate. Nicotinate D-ribonucleoside + H2O <=> Nicotinate + D-Ribose (R10046, EC 3.2.2.3). Catalysed by uridine nucleosidase: URH1.
Nicotinate D-ribonucleotide <=> Nicotinate D-ribonucleoside. Nicotinate D-ribonucleotide + ADP <=> Nicotinate D-ribonucleoside + ATP (R03347, EC 2.7.1.173). Catalysed by nicotinamide/nicotinate riboside kinase: NRK1 (QC764_304940).
NAD+ <=> NADP+. ATP + NAD+ <=> ADP + NADP+ (R00104, EC 2.7.1.23). Catalysed by NAD+ kinase: UTR1 (QC764_102220), QC764_203590.
NAD+ <=> Nicotinamide. NAD+ + Histone N6-acetyl-L-lysine + H2O <=> Nicotinamide + Histone-L-lysine + O-Acetyl-ADP-ribose + H+ (R10633, EC 2.3.1.286). Catalysed by NAD-dependent protein deacetylase SIR2: QC764_112140, QC764_115580, SIR2 (QC764_408570); NAD-dependent protein deacetylase/lipoamidase sirtuin 4: QC764_710430; NAD-dependent protein deacetylase sirtuin 5: QC764_407390; NAD-dependent protein deacetylase sirtuin 7: QC764_001430.
NAD+ <=> Nicotinamide. NAD+ + Protein N6-acetyl-L-lysine + H2O <=> Nicotinamide + Protein lysine + O-Acetyl-ADP-ribose + H+ (R10634, EC 2.3.1.286). Catalysed by NAD-dependent protein deacetylase SIR2: QC764_112140, QC764_115580, SIR2; NAD-dependent protein deacetylase/lipoamidase sirtuin 4: QC764_710430; NAD-dependent protein deacetylase sirtuin 5: QC764_407390; NAD-dependent protein deacetylase sirtuin 7: QC764_001430.
NAD+ <=> NADP+. NADPH + NAD+ + H+ <=> NADP+ + NADH + H+ (R13176, EC 7.1.1.1). Catalysed by proton-translocating NAD(P)+ transhydrogenase: QC764_207130.
dGDP <=> dGTP. dGTP + Pyruvate <=> dGDP + Phosphoenolpyruvate (R01858, EC 2.7.1.40). Catalysed by pyruvate kinase: PYK1.
dGDP <=> dGMP. ATP + dGMP <=> ADP + dGDP (R02090, EC 2.7.4.8). Catalysed by guanylate kinase: GUK1.
dCDP <=> dCMP. ATP + dCMP <=> ADP + dCDP (R01665, EC 2.7.4.14). Catalysed by UMP-CMP kinase: QC764_0111640, URA6.
Links Enzyme N6-(lipoyl)lysine + 4-Methyl-2-oxopentanoate and [Dihydrolipoyllysine-residue (2-methylpropanoyl)transferase] S-(3-methylbutanoyl)dihydrolipoyllysine. 4-Methyl-2-oxopentanoate + Enzyme N6-(lipoyl)lysine <=> [Dihydrolipoyllysine-residue (2-methylpropanoyl)transferase] S-(3-methylbutanoyl)dihydrolipoyllysine + CO2 (R01702, EC 1.2.4.4). Catalysed by 2-oxoisovalerate dehydrogenase E1 component subunit alpha: QC764_406250; 2-oxoisovalerate dehydrogenase E1 component subunit beta: QC764_408840.
1,4-beta-D-Mannan <=> D-Mannose. 1,4-beta-D-Mannan + (n-1) H2O <=> n D-Mannose (R01332, EC 3.2.1.78). Catalysed by mannan endo-1,4-beta-mannosidase: MAN26A (QC764_501950); mannan endo-1,4-beta-mannosidase: QC764_310640, QC764_600490.
GDP-mannose <=> 2-(alpha-D-Mannosyl)-3-phosphoglycerate. GDP-mannose + 3-Phospho-D-glycerate <=> GDP + 2-(alpha-D-Mannosyl)-3-phosphoglycerate (R05768, EC 2.4.1.217). Catalysed by mannosyl-3-phosphoglycerate synthase: QC764_700490.
Formate <=> CO2. Formate + NAD+ <=> H+ + CO2 + NADH (R00519, EC 1.17.1.9). Catalysed by formate dehydrogenase: FDH1_2 (QC764_211630).
Oxalate <=> Oxalyl-CoA. ATP + Oxalate + CoA <=> AMP + Diphosphate + Oxalyl-CoA (R01558, EC 6.2.1.8). Catalysed by oxalate---CoA ligase: QC764_213030.
Nitric oxide <=> Nitrous oxide. 2 Nitric oxide + NADH + H+ <=> Nitrous oxide + NAD+ + H2O (R02492, EC 1.7.1.14). Catalysed by fungal nitric oxide reductase: QC764_512910.
Nitric oxide <=> Nitrous oxide. 2 Nitric oxide + NADPH + H+ <=> Nitrous oxide + NADP+ + H2O (R09446, EC 1.7.1.14). Catalysed by fungal nitric oxide reductase: QC764_512910.
Nitric oxide <=> Nitrous oxide. Nitric oxide + Azide <=> Nitrous oxide + Nitrogen (R09808, EC 1.7.1.14). Catalysed by fungal nitric oxide reductase: QC764_512910.
Nitric oxide <=> Nitrous oxide. Nitric oxide + Ammonia <=> Nitrous oxide + H2O (R09809, EC 1.7.1.14). Catalysed by fungal nitric oxide reductase: QC764_512910.
4-Guanidinobutanamide <=> 4-Guanidinobutanoate. 4-Guanidinobutanamide + H2O <=> 4-Guanidinobutanoate + Ammonia (R03180, EC 3.5.1.4). Catalysed by amidase: QC764_0065230, QC764_106410, QC764_118150, QC764_608890, QC764_611400.
D-Arginine <=> 5-Guanidino-2-oxopentanoate. D-Arginine + H2O + Oxygen <=> 5-Guanidino-2-oxopentanoate + Ammonia + Hydrogen peroxide (R02923, EC 1.4.3.3). Catalysed by D-amino-acid oxidase: DAO1.
Pyridoxal phosphate <=> Pyridoxamine phosphate. Pyridoxamine phosphate + H2O + Oxygen <=> Pyridoxal phosphate + Ammonia + Hydrogen peroxide (R00277, EC 1.4.3.5). Catalysed by pyridoxamine 5'-phosphate oxidase: PDX3.
Pyridoxamine phosphate <=> Pyridoxamine. ATP + Pyridoxamine <=> ADP + Pyridoxamine phosphate (R02493, EC 2.7.1.35). Catalysed by pyridoxine kinase: BUD16.
D-Gluconic acid <=> D-Glucono-1,5-lactone. D-Glucono-1,5-lactone + H2O <=> D-Gluconic acid (R01519, EC 3.1.1.17). Catalysed by gluconolactonase: QC764_122160.
D-Gluconic acid <=> 6-Phospho-D-gluconate. ATP + D-Gluconic acid <=> ADP + 6-Phospho-D-gluconate (R01737, EC 2.7.1.12). Catalysed by gluconokinase: QC764_113380.
2-Dehydro-3-deoxy-D-gluconate <=> (4S)-4,6-Dihydroxy-2,5-dioxohexanoate. 2-Dehydro-3-deoxy-D-gluconate + NAD+ <=> (4S)-4,6-Dihydroxy-2,5-dioxohexanoate + NADH + H+ (R01542, EC 1.1.1.127). Catalysed by 2-dehydro-3-deoxy-D-gluconate 5-dehydrogenase: QC764_0024780.
O-Phospho-L-serine <=> L-Cysteine. O-Phospho-L-serine + Hydrogen sulfide <=> L-Cysteine + Orthophosphate (R07274, EC 2.5.1.47). Catalysed by cysteine synthase: cys12, CYS17.
Thiamine <=> 5-(2-Hydroxyethyl)-4-methylthiazole + 4-Amino-5-hydroxymethyl-2-methylpyrimidine. Thiamine + H2O <=> 4-Amino-5-hydroxymethyl-2-methylpyrimidine + 5-(2-Hydroxyethyl)-4-methylthiazole + H+ (R02133, EC 3.5.99.2). Catalysed by hydroxymethylpyrimidine/phosphomethylpyrimidine kinase / thiaminase: THI20.
4-Amino-5-aminomethyl-2-methylpyrimidine <=> 4-Amino-5-hydroxymethyl-2-methylpyrimidine. 4-Amino-5-aminomethyl-2-methylpyrimidine + H2O <=> 4-Amino-5-hydroxymethyl-2-methylpyrimidine + Ammonia (R09993, EC 3.5.99.2). Catalysed by hydroxymethylpyrimidine/phosphomethylpyrimidine kinase / thiaminase: THI20.
Tryptamine <=> Indole-3-acetaldehyde. Tryptamine + H2O + Oxygen <=> Indole-3-acetaldehyde + Ammonia + Hydrogen peroxide (R02173, EC 1.4.3.4). Catalysed by monoamine oxidase: QC764_403920.
Androstenedione <=> 5alpha-Androstane-3,17-dione. 5alpha-Androstane-3,17-dione + NADP+ <=> Androstenedione + NADPH + H+ (R10242, EC 1.3.1.22). Catalysed by 3-oxo-5-alpha-steroid 4-dehydrogenase 3 / polyprenol reductase: DFG10.
Estrone <=> Estradiol-17beta. Estradiol-17beta + NAD+ <=> Estrone + NADH + H+ (R02352, EC 1.1.1.62). Catalysed by 17beta-estradiol 17-dehydrogenase / very-long-chain 3-oxoacyl-CoA reductase: QC764_606580.
Estriol <=> 16alpha-Hydroxyestrone. Estriol + NAD+ <=> 16alpha-Hydroxyestrone + NADH + H+ (R04681, EC 1.1.1.62). Catalysed by 17beta-estradiol 17-dehydrogenase / very-long-chain 3-oxoacyl-CoA reductase: QC764_606580.
Estriol <=> 16alpha-Hydroxyestrone. Estriol + NADP+ <=> 16alpha-Hydroxyestrone + NADPH + H+ (R04682, EC 1.1.1.62). Catalysed by 17beta-estradiol 17-dehydrogenase / very-long-chain 3-oxoacyl-CoA reductase: QC764_606580.
Estrone <=> Estradiol-17beta. Estradiol-17beta + NADP+ <=> Estrone + NADPH + H+ (R02353, EC 1.1.1.62). Catalysed by 17beta-estradiol 17-dehydrogenase / very-long-chain 3-oxoacyl-CoA reductase: QC764_606580.
dTMP <=> dTDP. dTDP + H2O <=> dTMP + Orthophosphate (R02092, EC 3.6.1.5). Catalysed by Golgi apyrase: YND1.
dTDP <=> dTTP. dTTP + H2O <=> dTDP + Orthophosphate (R02095, EC 3.6.1.5). Catalysed by Golgi apyrase: YND1.
Thymidine <=> dTMP. dTMP + H2O <=> Thymidine + Orthophosphate (R01569, EC 3.1.3.5, 3.1.3.89). Catalysed by 5'/3'-nucleotidase: QC764_501170; 5'-deoxynucleotidase: QC764_606420.
8-Amino-7-oxononanoate <=> 7,8-Diaminononanoate. Spermidine + 8-Amino-7-oxononanoate <=> N-(3-Aminopropyl)-4-aminobutanal + 7,8-Diaminononanoate (R13517, EC 2.6.1.127). Catalysed by bifunctional dethiobiotin synthetase / spermidine---8-amino-7-oxononanoate transaminase: QC764_311150.
7,8-Diaminononanoate <=> 8-Amino-7-(carboxyamino)nonanoate. 7,8-Diaminononanoate + CO2 <=> 8-Amino-7-(carboxyamino)nonanoate (R12933, EC 6.3.3.3). Catalysed by bifunctional dethiobiotin synthetase / spermidine---8-amino-7-oxononanoate transaminase: QC764_311150.
Biotin <=> Biotinyl-5'-AMP. ATP + Biotin <=> Diphosphate + Biotinyl-5'-AMP (R01074, EC 6.3.4.10, 6.3.4.11, 6.3.4.15, 6.3.4.9). Catalysed by biotin---protein ligase: BPL1 (QC764_403290).
Biotinyl-5'-AMP <=> Holo-[carboxylase]. Biotinyl-5'-AMP + Apo-[carboxylase] <=> AMP + Holo-[carboxylase] (R05145, EC 6.3.4.10, 6.3.4.11, 6.3.4.15, 6.3.4.9). Catalysed by biotin---protein ligase: BPL1.
(S)-Ureidoglycolate <=> Urea. (S)-Ureidoglycolate <=> Glyoxylate + Urea (R00776, EC 4.3.2.3). Catalysed by ureidoglycolate lyase: QC764_403080.
Urea <=> HCO3-. Urea + 2 H2O <=> HCO3- + 2 Ammonia (R13420, EC 3.5.1.5). Catalysed by urease: URE1 (QC764_111040).
HCO3- <=> CO2. HCO3- + H+ <=> CO2 + H2O (R10092, EC 4.2.1.1). Catalysed by carbonic anhydrase: QC764_0028900, QC764_207790, QC764_409090.
ADP-glucose <=> D-Glucose 1-phosphate. ADP-glucose + H2O <=> AMP + D-Glucose 1-phosphate (R00951, EC 3.6.1.21). Catalysed by ADP-sugar diphosphatase: QC764_115640.
Starch <=> alpha-D-Glucose. Starch + H2O <=> D-Glucose + Starch (R01790, EC 3.2.1.3). Catalysed by glucoamylase: QC764_303770, QC764_304910.
Starch <=> Dextrin. Starch <=> Dextrin + Maltose (R02112, EC 3.2.1.1). Catalysed by alpha-amylase: QC764_112690, QC764_309720, QC764_500180, QC764_502740.
Maltodextrin <=> Maltose. Maltodextrin + H2O <=> Maltose (R11262, EC 3.2.1.1). Catalysed by alpha-amylase: QC764_112690, QC764_309720, QC764_500180, QC764_502740.
Maltose <=> D-Glucose. Maltose + H2O <=> 2 D-Glucose (R00028, EC 3.2.1.20). Catalysed by alpha-glucosidase: QC764_106640, QC764_200060, QC764_501420.
Tetrahydrobiopterin <=> 7,8-Dihydrobiopterin. Tetrahydrobiopterin + NADP+ <=> 7,8-Dihydrobiopterin + NADPH + H+ (R11765, EC 1.5.1.3). Catalysed by dihydrofolate reductase: QC764_709500.
Naringenin <=> Naringenin 7-O-beta-D-glucoside. Naringenin 7-O-beta-D-glucoside + H2O <=> Naringenin + beta-D-Glucose (R13081, EC 3.2.1.21). Catalysed by beta-glucosidase: QC764_108840, QC764_209330, QC764_210270, CEL3A, QC764_403750, BGL4_1, QC764_610960, BGL4_2.
Tyramine <=> 4-Hydroxyphenylacetaldehyde. Tyramine + H2O + Oxygen <=> 4-Hydroxyphenylacetaldehyde + Ammonia + Hydrogen peroxide (R02382, EC 1.4.3.21, 1.4.3.4). Catalysed by monoamine oxidase: QC764_403920; primary-amine oxidase: AMO1, QC764_504820, QC764_507980, QC764_509740.
Very-long-chain acyl-CoA <=> Very-long-chain trans-2,3-dehydroacyl-CoA. Very-long-chain acyl-CoA + NADP+ <=> Very-long-chain trans-2,3-dehydroacyl-CoA + NADPH + H+ (R10828, EC 1.3.1.93). Catalysed by very-long-chain enoyl-CoA reductase: TSC13 (QC764_305850).
1,3-Diaminopropane <=> 3-Aminopropanal. 1,3-Diaminopropane + Oxygen + H2O <=> 3-Aminopropanal + Ammonia + Hydrogen peroxide (R03139, EC 1.4.3.21). Catalysed by primary-amine oxidase: AMO1, QC764_504820, QC764_507980, QC764_509740.
(S)-4-Hydroxymandelonitrile <=> Dhurrin. Dhurrin + H2O <=> (S)-4-Hydroxymandelonitrile + beta-D-Glucose (R10035, EC 3.2.1.21). Catalysed by beta-glucosidase: QC764_710520; beta-glucosidase: QC764_108840, QC764_209330, QC764_210270, CEL3A, QC764_403750, BGL4_1, QC764_610960, BGL4_2.
Sphinganine <=> Sphinganine 1-phosphate. ATP + Sphinganine <=> ADP + Sphinganine 1-phosphate (R02976, EC 2.7.1.91). Catalysed by sphingosine kinase: LCB4.
Sphinganine 1-phosphate <=> Ethanolamine phosphate. Sphinganine 1-phosphate <=> Ethanolamine phosphate + Hexadecanal (R02464, EC 4.1.2.27). Catalysed by sphinganine-1-phosphate aldolase: DPL1.
Sphinganine <=> Dihydroceramide. Dihydroceramide + H2O <=> Fatty acid + Sphinganine (R06518, EC 3.5.1.23). Catalysed by dihydroceramidase: QC764_105540, YDC1 (QC764_118530); neutral ceramidase: QC764_201900, QC764_406950.
Dihydroceramide <=> Phytoceramide. Dihydroceramide + 2 Ferrocytochrome b5 + Oxygen + 2 H+ <=> Phytoceramide + 2 Ferricytochrome b5 + H2O (R06526, EC 1.14.18.5). Catalysed by sphinganine C4-monooxygenase: SUR2 (QC764_710100).
Sphinganine <=> Sphinganine 1-phosphate. Sphinganine 1-phosphate + H2O <=> Sphinganine + Orthophosphate (R06520, EC 3.1.3.4, 3.1.3.-). Catalysed by dihydrosphingosine 1-phosphate phosphatase: LCB3 (QC764_305820).
Sphinganine <=> Phytosphingosine. Sphinganine + 2 Ferrocytochrome b5 + Oxygen + 2 H+ <=> Phytosphingosine + 2 Ferricytochrome b5 + H2O (R06525, EC 1.14.18.5). Catalysed by sphinganine C4-monooxygenase: SUR2.
Phytosphingosine <=> Phytoceramide. C26-CoA + Phytosphingosine <=> CoA + Phytoceramide (R06527, EC 2.3.1.297). Catalysed by very-long-chain ceramide synthase: lag1, LAG1_3.
Phytosphingosine <=> Phytoceramide. Phytoceramide + H2O <=> Fatty acid + Phytosphingosine (R06528, EC 3.5.1.23). Catalysed by neutral ceramidase: QC764_201900, QC764_406950.
N-Acylsphingosine <=> Sphingomyelin. Sphingomyelin + H2O <=> N-Acylsphingosine + Choline phosphate (R02541, EC 3.1.4.12). Catalysed by sphingomyelin phosphodiesterase 2: ISC1 (QC764_102820).
Formaldehyde <=> S-(Hydroxymethyl)glutathione. Glutathione + Formaldehyde <=> S-(Hydroxymethyl)glutathione (R06982, EC 4.4.1.22). Catalysed by S-(hydroxymethyl)glutathione synthase: QC764_311350.
S-(Hydroxymethyl)glutathione <=> S-Formylglutathione. S-(Hydroxymethyl)glutathione + NAD+ <=> S-Formylglutathione + NADH + H+ (R06983, EC 1.1.1.284). Catalysed by S-(hydroxymethyl)glutathione dehydrogenase / alcohol dehydrogenase: FDH1_1.
S-Formylglutathione <=> Formate. S-Formylglutathione + H2O <=> Formate + Glutathione (R00527, EC 3.1.2.12). Catalysed by S-formylglutathione hydrolase: QC764_710850.
Molybdoenzyme molybdenum cofactor <=> Thio-molybdenum cofactor. Molybdoenzyme molybdenum cofactor + L-Cysteine + Reduced acceptor + H+ <=> Thio-molybdenum cofactor + L-Alanine + H2O + Acceptor (R11583, EC 2.8.1.9). Catalysed by molybdenum cofactor sulfurtransferase: QC764_107640.
Dopamine <=> 3,4-Dihydroxyphenylacetaldehyde. Dopamine + H2O + Oxygen <=> 3,4-Dihydroxyphenylacetaldehyde + Ammonia + Hydrogen peroxide (R04300, EC 1.4.3.21, 1.4.3.4). Catalysed by monoamine oxidase: QC764_403920; primary-amine oxidase: AMO1, QC764_504820, QC764_507980, QC764_509740.
Dopamine <=> 3-Methoxytyramine. S-Adenosyl-L-methionine + Dopamine <=> S-Adenosyl-L-homocysteine + 3-Methoxytyramine (R04301, EC 2.1.1.6). Catalysed by catechol O-methyltransferase: QC764_607870.
3-Methoxytyramine <=> 3-Methoxy-4-hydroxyphenylacetaldehyde. 3-Methoxytyramine + H2O + Oxygen <=> 3-Methoxy-4-hydroxyphenylacetaldehyde + Hydrogen peroxide + Ammonia (R04890, EC 1.4.3.4). Catalysed by monoamine oxidase: QC764_403920.
Homovanillate <=> 3,4-Dihydroxyphenylacetate. S-Adenosyl-L-methionine + 3,4-Dihydroxyphenylacetate <=> S-Adenosyl-L-homocysteine + Homovanillate (R03304, EC 2.1.1.6). Catalysed by catechol O-methyltransferase: QC764_607870.
5-Oxoproline <=> L-Glutamate. ATP + 5-Oxoproline + 2 H2O <=> ADP + Orthophosphate + L-Glutamate (R00251, EC 3.5.2.9). Catalysed by 5-oxoprolinase (ATP-hydrolysing): QC764_0030400.
Propanoate <=> Propanoyl-CoA. ATP + Propanoate + CoA <=> AMP + Diphosphate + Propanoyl-CoA (R00925, EC 6.2.1.1, 6.2.1.17). Catalysed by acetyl-CoA synthetase: ACS2; propionyl-CoA synthetase: QC764_200870.
Propanoate <=> Propanoyl phosphate. ATP + Propanoate <=> ADP + Propanoyl phosphate (R01353, EC 2.7.2.1). Catalysed by acetate kinase: QC764_113790.
D-Tagatose 6-phosphate <=> D-Tagatose 1,6-bisphosphate. D-Tagatose 6-phosphate + ATP <=> D-Tagatose 1,6-bisphosphate + ADP (R03236, EC 2.7.1.11). Catalysed by 6-phosphofructokinase 1: PFK1.
D-Tagatose 6-phosphate <=> D-Tagatose 1,6-bisphosphate. CTP + D-Tagatose 6-phosphate <=> CDP + D-Tagatose 1,6-bisphosphate (R03237, EC 2.7.1.11). Catalysed by 6-phosphofructokinase 1: PFK1.
D-Tagatose 6-phosphate <=> D-Tagatose 1,6-bisphosphate. UTP + D-Tagatose 6-phosphate <=> UDP + D-Tagatose 1,6-bisphosphate (R03238, EC 2.7.1.11). Catalysed by 6-phosphofructokinase 1: PFK1.
D-Tagatose 6-phosphate <=> D-Tagatose 1,6-bisphosphate. ITP + D-Tagatose 6-phosphate <=> IDP + D-Tagatose 1,6-bisphosphate (R03239, EC 2.7.1.11). Catalysed by 6-phosphofructokinase 1: PFK1.
myo-Inositol 4-phosphate <=> myo-Inositol. myo-Inositol 4-phosphate + H2O <=> myo-Inositol + Orthophosphate (R01186, EC 3.1.3.25). Catalysed by myo-inositol-1(or 4)-monophosphatase: QC764_122670, QC764_505140.
D-myo-Inositol 1,4,5-trisphosphate <=> 1D-myo-Inositol 1,4,5,6-tetrakisphosphate. ATP + D-myo-Inositol 1,4,5-trisphosphate <=> ADP + 1D-myo-Inositol 1,4,5,6-tetrakisphosphate (R05800, EC 2.7.1.151). Catalysed by inositol-polyphosphate multikinase: QC764_609890.
1D-myo-Inositol 1,4,5,6-tetrakisphosphate <=> 1D-myo-Inositol 1,3,4,5,6-pentakisphosphate. ATP + 1D-myo-Inositol 1,4,5,6-tetrakisphosphate <=> ADP + 1D-myo-Inositol 1,3,4,5,6-pentakisphosphate (R05801, EC 2.7.1.151). Catalysed by inositol-polyphosphate multikinase: QC764_609890.
4-Aminobutyraldehyde <=> 4-Aminobutanoate. 4-Aminobutyraldehyde + NADP+ + H2O <=> 4-Aminobutanoate + NADPH + H+ (R01986, EC 1.2.1.3). Catalysed by aldehyde dehydrogenase (NAD+): ALD2, QC764_404550, ALD5.
4-Aminobutyraldehyde <=> 4-Aminobutanoate. 4-Aminobutyraldehyde + NAD+ + H2O <=> 4-Aminobutanoate + NADH + H+ (R02549, EC 1.2.1.3). Catalysed by aldehyde dehydrogenase (NAD+): ALD2, QC764_404550, ALD5.
